SRR9274673.asm1 (Gibbons-Lab/2021_microbiome_course_data): Pyrimidine metabolism
Organism: an organism or community that the file does not name
21 reactions and 7 genes.
The model file names no subsystems; reactions are grouped by the subsystem or pathway that their identifiers have in BiGG, VMH, KEGG or MetaCyc, so a group may be only a fragment of its pathway.

1. DATP:uridine 5'-phosphotransferase (DATUP), EC 2.7.1.48
   DATP + Uridine -> DADP + H+ + UMP  (cytosol)
   Genes: k141_89_128

2. DCMP deaminase (DCMPDA), EC 3.5.4.12
   DCMP + H2O + H+ -> DUMP + Ammonium  (cytosol)
   Genes: k141_313_194 or k141_38_55

3. DGTP:uridine 5'-phosphotransferase (DGTUP), EC 2.7.1.48
   DGTP + Uridine -> DGDP + H+ + UMP  (cytosol)
   Genes: k141_89_128

4. Dihydropyrimidinase (DHPD), EC 3.5.2.2
   5,6-dihydrouracil + H2O -> N-Carbamoyl-beta-alanine + H+  (cytosol)

5. Beta-ureidopropionase (BUPN), EC 3.5.1.6
   N-Carbamoyl-beta-alanine + H2O + 2 H+ -> Beta-Alanine + CO2 + Ammonium  (cytosol)
   Genes: k141_105_35

6. DTTP:uridine 5'-phosphotransferase (DTTUP), EC 2.7.1.48
   DTTP + Uridine -> DTDP + H+ + UMP  (cytosol)
   Genes: k141_89_128

7. Pyrimidine-nucleoside phosphorylase (cytosine) (PYNP1), EC 2.4.2.2
   Cytosine + Alpha-D-Ribose 1-phosphate <-> Cytidine + Phosphate  (cytosol)

8. DATP:cytidine 5'-phosphotransferase (DATCY), EC 2.7.1.48
   Cytidine + DATP -> CMP + DADP + H+  (cytosol)
   Genes: k141_89_128

9. DCTP:cytidine 5'-phosphotransferase (DCTCP), EC 2.7.1.48
   Cytidine + DCTP -> CMP + DCDP + H+  (cytosol)
   Genes: k141_89_128

10. DGTP:cytidine 5'-phosphotransferase (DGTCY), EC 2.7.1.48
   Cytidine + DGTP -> CMP + DGDP + H+  (cytosol)
   Genes: k141_89_128

11. DTTP:cytidine 5'-phosphotransferase (DTTGY), EC 2.7.1.48
   Cytidine + DTTP -> CMP + DTDP + H+  (cytosol)
   Genes: k141_89_128

12. DUTP:cytidine 5'-phosphotransferase (DUTCP), EC 2.7.1.48
   Cytidine + DUTP <-> CMP + DUDP + H+  (cytosol)
   Genes: k141_89_128

13. ITP:cytidine 5'-phosphotransferase (ITCY), EC 2.7.1.48
   Cytidine + ITP -> CMP + H+ + IDP  (cytosol)
   Genes: k141_78_162 or k141_89_128

14. Pyruvate kinase(5) (PYK5), EC 2.7.1.40
   H+ + IDP + Phosphoenolpyruvate -> ITP + Pyruvate  (cytosol)
   Genes: k141_200_106

15. Uridine kinase (ITP:Uridine) (URIK3), EC 2.7.1.48
   ITP + Uridine -> H+ + IDP + UMP  (cytosol)
   Genes: k141_78_162 or k141_89_128

16. UTP:cytidine 5'-phosphotransferase (UTCY), EC 2.7.1.48
   Cytidine + UTP -> CMP + H+ + UDP  (cytosol)
   Genes: k141_89_128

17. RNTR3_2
   CTP + Reduced FMN -> DCTP + FMN C17H19N4O9P + H2O  (cytosol)
   Genes: k141_240_38

18. DCTP:uridine 5'-phosphotransferase (DCTUP), EC 2.7.1.48
   DCTP + Uridine -> DCDP + H+ + UMP  (cytosol)
   Genes: k141_89_128

19. RNTR4_2
   Reduced FMN + UTP -> DUTP + FMN C17H19N4O9P + H2O  (cytosol)
   Genes: k141_240_38

20. DUTP:uridine 5'-phosphotransferase (DUTUP), EC 2.7.1.48
   DUTP + Uridine -> DUDP + H+ + UMP  (cytosol)
   Genes: k141_89_128

21. UTP:uridine 5'-phosphotransferase (UTUP), EC 2.7.1.48
   Uridine + UTP -> H+ + UDP + UMP  (cytosol)
   Genes: k141_89_128

Genes: k141_105_35, k141_89_128, k141_313_194, k141_38_55, k141_78_162, k141_200_106, k141_240_38